Homologous recombination - Aneurinibacillus sp. Ricciae_BoGa-3
KEGG pathway aneu03440
Organism: Aneurinibacillus sp. Ricciae_BoGa-3 (Prokaryotes > Bacteria > Bacilli > Aneurinibacillus)
Derived from the reference map by orthology, which does not show that the pathway is active here.
Only part of this genome's gene assignments is listed here.
Class: Genetic Information Processing > Replication and repair

Genes:
PP175_21455: hypothetical protein [K01159; EC 3.1.21.10]
polA (PP175_06115): DNA polymerase I [K02335; EC 2.7.7.7]
dnaN (PP175_00010): DNA polymerase III subunit beta [K02338; EC 2.7.7.7]
dnaN (PP175_26460): DNA polymerase III subunit beta [K02338; EC 2.7.7.7]
holA (PP175_19495): DNA polymerase III subunit delta [K02340; EC 2.7.7.7]
holB (PP175_00690): DNA polymerase III subunit delta' [K02341; EC 2.7.7.7]
dnaX (PP175_00620): DNA polymerase III subunit gamma/tau [K02343; EC 2.7.7.7]
PP175_27245: DNA topoisomerase [K03169; EC 5.6.2.1]
PP175_06150: DnaD domain protein [K03346]
ruvB (PP175_20160): holliday junction DNA helicase RuvB [K03551; EC 5.6.2.4]
recA (PP175_09645): recombination protein RecA [K03553]
recA (PP175_27145): recombination protein RecA [K03553]
recO (PP175_19275): DNA repair protein RecO (recombination protein O) [K03584]
recF (PP175_00020): DNA replication and repair protein RecF [K03629]
recN (PP175_17200): DNA repair protein RecN (Recombination protein N) [K03631]
recU (PP175_07335): recombination protein U [K03700]
priA (PP175_16690): primosomal protein N' (replication factor Y) (superfamily II helicase) [K04066; EC 5.6.2.4]
recJ (PP175_20095): single-stranded-DNA-specific exonuclease [K07462; EC 3.1.-.-]
recJ (PP175_27170): single-stranded-DNA-specific exonuclease [K07462; EC 3.1.-.-]
dnaI (PP175_06155): primosomal protein DnaI [K11144]
addA (PP175_10025): ATP-dependent helicase/nuclease subunit A [K16898; EC 5.6.2.4, 3.1.-.-]
addB (PP175_10020): ATP-dependent helicase/nuclease subunit B [K16899; EC 5.6.2.4, 3.1.-.-]
